Fatty acid biosynthesis in an organism or community that the file does not name
Subsystem of gapfilled_cpd00149_c0 (C-CoMP-STC/GEM-mit1002), a genome-scale metabolic model of an organism or community that the file does not name. It holds 35 reactions and 18 genes.
The model file names no subsystems; reactions are grouped by the subsystem or pathway that their identifiers have in BiGG, VMH, KEGG or MetaCyc, so a group may be only a fragment of its pathway.

reaction | equation | compartment | EC | gene rule | PMID
rxn05334_c0: (3R)-3-Hydroxybutanoyl-[acyl-carrier-protein] hydro-lyase | (R)-3-Hydroxyoctanoyl-[acyl-carrier protein] <=> H2O + (2E)-Octenoyl-[acp] | cytosol | 2.3.1.85, 2.3.1.86, 4.2.1.58 | 1960 or 988 | -
rxn05325_c0: Octanoyl-[acyl-carrier protein]:malonyl-CoA C-acyltransferase(decarboxylating, oxoacyl- and enoyl-reducing) | NADH + H+ + (2E)-Octenoyl-[acp] => NAD + Octanoyl-ACP | cytosol | 1.3.1.9, 2.3.1.86 | 3377 | -
rxn05343_c0: Octanoyl-[acyl-carrier protein]:malonyl-[acyl-carrier-protein] C-acyltransferase (decarboxylating) | Octanoyl-ACP + Malonyl-acyl-carrierprotein- => CO2 + 3-oxodecanoyl-acp + ACP | cytosol | 2.3.1.179, 2.3.1.180, 2.3.1.41 | 2453 or 1666 | -
rxn05338_c0: (3R)-3-Hydroxydecanoyl-[acyl-carrier-protein]:NADP+ oxidoreductase | NADP + (R)-3-Hydroxydecanoyl-[acyl-carrier protein] <=> NADPH + H+ + 3-oxodecanoyl-acp | cytosol | 1.1.1.100, 2.3.1.85, 2.3.1.86 | 1664 | -
rxn05458_c0: [Acyl-carrier-protein] acetyltransferase | CoA + H+ + hexadecanoyl-acp <=> Palmitoyl-CoA + ACP | cytosol | - | 1663 | -
rxn05465_c0: Malonyl-CoA:[acyl-carrier-protein] S-malonyltransferase | H+ + Malonyl-CoA + ACP <=> CoA + Malonyl-acyl-carrierprotein- | cytosol | 2.3.1.39, 2.3.1.85, 2.3.1.86 | 1665 or 1663 | -
rxn05346_c0: butyryl-[acyl-carrier protein]:malonyl-[acyl-carrier-protein] C-acyltransferase (decarboxylating) | Butyryl-ACP + Malonyl-acyl-carrierprotein- => CO2 + 3-Oxohexanoyl-[acp] + ACP | cytosol | 2.3.1.179, 2.3.1.180, 2.3.1.41 | 2453 or 1666 | -
rxn05337_c0: (3R)-3-Hydroxyhexanoyl-[acyl-carrier-protein]:NADP+ oxidoreductase | NADP + D-3-Hydroxyhexanoyl-[acp] <=> NADPH + 3-Oxohexanoyl-[acp] | cytosol | 1.1.1.100, 2.3.1.85, 2.3.1.86 | 1664 | -
rxn05349_c0: acetyl-CoA:[acyl-carrier-protein] S-acetyltransferase | Acetyl-CoA + ACP <=> CoA + Acetyl-ACP | cytosol | 2.3.1.179, 2.3.1.180, 2.3.1.38 | 1665 | -
rxn05347_c0: Acyl-[acyl-carrier-protein]:malonyl-[acyl-carrier-protein] C-acyltransferase (decarboxylating) | Malonyl-acyl-carrierprotein- + Acetyl-ACP => CO2 + Acetoacetyl-ACP + ACP | cytosol | 2.3.1.179, 2.3.1.180, 2.3.1.41 | 2453 or 1666 | -
rxn05339_c0: (3R)-3-Hydroxybutanoyl-[acyl-carrier protein]:NADP+ oxidoreductase | NADP + (R)-3-Hydroxybutanoyl-[acyl-carrier protein] <=> NADPH + Acetoacetyl-ACP | cytosol | 1.1.1.100, 2.3.1.85, 2.3.1.86 | 1664 | -
rxn05350_c0: hexanoyl-[acyl-carrier protein]:malonyl-[acyl-carrier-protein] C-acyltransferase (decarboxylating) | H+ + Hexanoyl-ACP + Malonyl-acyl-carrierprotein- => CO2 + 3-oxooctanoyl-acp + ACP | cytosol | 2.3.1.179, 2.3.1.180, 2.3.1.41 | 2453 or 1666 | -
rxn05341_c0: (3R)-3-Hydroxyoctanoyl-[acyl-carrier-protein]:NADP+ oxidoreductase | NADP + (R)-3-Hydroxyoctanoyl-[acyl-carrier protein] <=> NADPH + H+ + 3-oxooctanoyl-acp | cytosol | 1.1.1.100, 2.3.1.85, 2.3.1.86 | 1664 | -
rxn08766_c0: FabH | Acetyl-CoA + Malonyl-acyl-carrierprotein- => CoA + CO2 + Acetoacetyl-ACP | cytosol | 2.3.1.180 | 1662 | -
rxn05348_c0: Decanoyl-[acyl-carrier protein]:malonyl-[acyl-carrier-protein] C-acyltransferase (decarboxylating) | Decanoyl-ACP + Malonyl-acyl-carrierprotein- => CO2 + 3-oxododecanoyl-acp + ACP | cytosol | 2.3.1.179, 2.3.1.180, 2.3.1.41 | 2453 or 1666 | -
rxn05340_c0: (3R)-3-Hydroxydodecanoyl-[acyl-carrier-protein]:NADP+ oxidoreductase | NADP + D-3-Hydroxydodecanoyl-[acp] <=> NADPH + 3-oxododecanoyl-acp | cytosol | 1.1.1.100, 2.3.1.85, 2.3.1.86 | 1664 | -
rxn05345_c0: dodecanoyl-[acyl-carrier-protein]:malonyl-[acyl-carrier-protein] C-acyltransferase (decarboxylating) | Dodecanoyl-ACP + Malonyl-acyl-carrierprotein- => CO2 + 3-oxotetradecanoyl-acp + ACP | cytosol | 2.3.1.179, 2.3.1.180, 2.3.1.41 | 2453 or 1666 | -
rxn05342_c0: (3R)-3-Hydroxytetradecanoyl-[acyl-carrier-protein]:NADP+ oxidoreductase | NADP + HMA <=> NADPH + 3-oxotetradecanoyl-acp | cytosol | 1.1.1.100, 2.3.1.85, 2.3.1.86 | 1664 | -
rxn05344_c0: Tetradecanoyl-[acyl-carrier protein]:malonyl-[acyl-carrier-protein] C-acyltransferase (decarboxylating) | Myristoyl-ACP + Malonyl-acyl-carrierprotein- => CO2 + 3-oxohexadecanoyl-acp + ACP | cytosol | 2.3.1.179, 2.3.1.180, 2.3.1.41 | 2453 or 1666 | -
rxn05336_c0: (3R)-3-Hydroxypalmitoyl-[acyl-carrier-protein]:NADP+ oxidoreductase | NADP + R-3-hydroxypalmitoyl-acyl-carrierprotein- <=> NADPH + 3-oxohexadecanoyl-acp | cytosol | 1.1.1.100, 2.3.1.85, 2.3.1.86 | 1664 | -
rxn05329_c0: (3R)-3-Hydroxybutanoyl-[acyl-carrier-protein] hydro-lyase | (R)-3-Hydroxybutanoyl-[acyl-carrier protein] <=> H2O + But-2-enoyl-[acyl-carrier protein] | cytosol | 4.2.1.58 | 988 or 1960 | -
rxn05322_c0: Butyryl-[acyl-carrier protein]:malonyl-CoA C-acyltransferase(decarboxylating, oxoacyl- and enoyl-reducing) | NADH + 2 H+ + But-2-enoyl-[acyl-carrier protein] => NAD + Butyryl-ACP | cytosol | 1.3.1.9, 2.3.1.86 | 3377 | -
rxn05335_c0: (3R)-3-Hydroxypalmitoyl-[acyl-carrier-protein] hydro-lyase | HMA <=> H2O + (2E)-Tetradecenoyl-[acp] | cytosol | 2.3.1.85, 2.3.1.86, 4.2.1.59 | 1960 | -
rxn05323_c0: Tetradecanoyl-[acyl-carrier protein]:malonyl-CoA C-acyltransferase(decarboxylating, oxoacyl- and enoyl-reducing) | NADH + 2 H+ + (2E)-Tetradecenoyl-[acp] => NAD + Myristoyl-ACP | cytosol | 1.3.1.9, 2.3.1.86 | 3377 | -
rxn05330_c0: (3R)-3-Hydroxybutanoyl-[acyl-carrier-protein] hydro-lyase | D-3-Hydroxyhexanoyl-[acp] <=> H2O + (2E)-Hexenoyl-[acp] | cytosol | 2.3.1.85, 2.3.1.86, 4.2.1.58 | 988 or 1960 | -
rxn05326_c0: Hexanoyl-[acyl-carrier protein]:malonyl-CoA C-acyltransferase(decarboxylating, oxoacyl- and enoyl-reducing) | NADH + H+ + (2E)-Hexenoyl-[acp] => NAD + Hexanoyl-ACP | cytosol | 1.3.1.9, 2.3.1.86 | 3377 | -
rxn00947_c0: Palmitate:CoA ligase (AMP-forming) | ATP + CoA + Palmitate => PPi + AMP + H+ + Palmitoyl-CoA | cytosol | 6.2.1.3 | 2502 or 3251 or 2279 or 2454 or 744 or 2455 or 781 | -
rxn05331_c0: (3R)-3-Hydroxybutanoyl-[acyl-carrier-protein] hydro-lyase | D-3-Hydroxydodecanoyl-[acp] <=> H2O + (2E)-Dodecenoyl-[acp] | cytosol | 2.3.1.85, 2.3.1.86, 4.2.1.58 | 988 or 1960 | -
rxn05324_c0: Dodecanoyl-[acyl-carrier protein]:malonyl-CoA C-acyltransferase(decarboxylating, oxoacyl- and enoyl-reducing) | NADH + 2 H+ + (2E)-Dodecenoyl-[acp] => NAD + Dodecanoyl-ACP | cytosol | 1.3.1.9, 2.3.1.86 | 3377 | -
rxn00533_c0: Acetyl-CoA:carbon-dioxide ligase (ADP-forming) | ATP + Acetyl-CoA + H2CO3 => ADP + Phosphate + H+ + Malonyl-CoA | cytosol | 6.4.1.2 | 993 or 2443 | -
rxn05332_c0: (3R)-3-Hydroxypalmitoyl-[acyl-carrier-protein] hydro-lyase | R-3-hydroxypalmitoyl-acyl-carrierprotein- <=> H2O + (2E)-Hexadecenoyl-[acp] | cytosol | 2.3.1.85, 2.3.1.86, 4.2.1.61 | 988 or 1960 | -
rxn05328_c0: Hexadecanoyl-[acyl-carrier protein]:malonyl-CoA C-acyltransferase(decarboxylating, oxoacyl- and enoyl-reducing) | NADH + H+ + (2E)-Hexadecenoyl-[acp] => NAD + hexadecanoyl-acp | cytosol | 1.3.1.9, 2.3.1.86 | 3377 | -
rxn05333_c0: (3R)-3-Hydroxybutanoyl-[acyl-carrier-protein] hydro-lyase | (R)-3-Hydroxydecanoyl-[acyl-carrier protein] <=> H2O + H+ + (2E)-Decenoyl-[acp] | cytosol | 2.3.1.85, 2.3.1.86, 4.2.1.58 | 1960 | -
rxn05327_c0: Decanoyl-[acyl-carrier protein]:malonyl-CoA C-acyltransferase(decarboxylating, oxoacyl- and enoyl-reducing) | NADH + 2 H+ + (2E)-Decenoyl-[acp] => NAD + Decanoyl-ACP | cytosol | 1.3.1.9, 2.3.1.86 | 3377 | -
rxn07455_c0: decenoyl-[acyl-carrier-protein] delta2-trans-delta3-cis-isomerase | (2E)-Decenoyl-[acp] <=> cis-3-Decenoyl-[acyl-carrier protein] | cytosol | 5.3.3.14 | 1960 or 1960 | -

Genes: 1960, 988, 2453, 1666, 3377, 1662, 1663, 1664, 1665, 2502, 3251, 2279, 2454, 744, 2455, 781, 993, 2443